tRNA charging in Komagataella phaffii GS115
Subsystem of P. pastoris model iMT1026 v3 (27410/group-assignment-2021-group-8-malonic-acid-in-k-phaffii), a genome-scale metabolic model of Komagataella phaffii GS115. It holds 55 reactions and 47 genes.

1. Alanyl-tRNA synthetase, EC 6.1.1.7
   ATP + L-Alanine + tRNA(Ala) -> Diphosphate + AMP + L-Alanyl-tRNA(Ala)  (mitochondria)

2. Cysteinyl-tRNA synthetase, EC 6.1.1.16
   ATP + L-Cysteine + tRNA(Cys) -> Diphosphate + AMP + L-Cysteinyl-tRNA(Cys)  (mitochondria)

3. glutamyl-tRNA(Gln) amidotransferase, EC 6.3.5.7
   H2O + L-Glutamine + ATP + L-Glutamyl-tRNA(Gln) -> H+ + Phosphate + L-Glutamate + ADP + L-Glutaminyl-tRNA(Gln)  (cytosol)
   Genes: PAS_chr2-1_0400

4. Glutamyl-tRNA synthetase, EC 6.1.1.17, 6.1.1.24
   L-Glutamate + ATP + tRNA (Glu) -> Diphosphate + AMP + L-Glutamyl-tRNA(Glu)  (cytosol)
   Genes: PAS_chr1-4_0598

5. glutamyl-tRNA(Gln) amidotransferase, EC 6.3.5.7
   H2O + ATP + L-Glutamine + L-Glutamyl-tRNA(Gln) -> H+ + Phosphate + ADP + L-Glutamate + L-Glutaminyl-tRNA(Gln)  (mitochondria)
   Genes: PAS_chr4_0705

6. glutamyl-tRNA synthetase, mitochondrial, EC 6.1.1.17, 6.1.1.24
   ATP + L-Glutamate + tRNA (Glu) -> Diphosphate + AMP + L-Glutamyl-tRNA(Glu)  (mitochondria)
   Genes: PAS_chr1-1_0241

7. Glutaminyl-tRNA synthetase, EC 6.1.1.18
   ATP + L-Glutamine + tRNA(Gln) -> Diphosphate + AMP + L-Glutaminyl-tRNA(Gln)  (mitochondria)

8. Glycyl-tRNA synthetase, EC 6.1.1.14
   ATP + Glycine + tRNA(Gly) -> Diphosphate + AMP + Glycyl-tRNA(Gly)  (mitochondria)
   Genes: PAS_chr3_0376

9. Prolyl-tRNA synthetase, EC 6.1.1.15
   ATP + L-Proline + tRNA(Pro) -> Diphosphate + AMP + L-Prolyl-tRNA(Pro)  (mitochondria)
   Genes: PAS_chr1-1_0391

10. Seryl-tRNA synthetase, EC 6.1.1.11
   ATP + L-Serine + tRNA(Ser) -> Diphosphate + AMP + L-Seryl-tRNA(Ser)  (mitochondria)
   Genes: PAS_chr1-4_0104

11. S-Adenosyl-L-methionine:tRNA guanine N2-methyltransferase, EC 2.1.1.32
   tRNA(Ala) + S-Adenosyl-L-methionine <-> S-Adenosyl-L-homocysteine + tRNA containing N2-methylguanine  (mitochondria)
   Genes: PAS_chr2-1_0090

12. S-Adenosyl-L-methionine:tRNA guanine N2-methyltransferase, EC 2.1.1.32
   S-Adenosyl-L-methionine + tRNA guanine <-> S-Adenosyl-L-homocysteine + tRNA containing N2-methylguanine  (mitochondria)
   Genes: PAS_chr2-1_0090

13. S-Adenosyl-L-methionine:tRNA guanine N2-methyltransferase, EC 2.1.1.32
   S-Adenosyl-L-methionine + tRNA guanine <-> S-Adenosyl-L-homocysteine + tRNA containing N2-methylguanine  (cytosol)
   Genes: PAS_chr2-1_0090

14. delta2-isopentenyl-diphosphate:tRNA isopentenyltransferase
   Dimethylallyl diphosphate + tRNA -> Diphosphate + tRNA containing 6-isopentenyladenosine  (cytosol)
   Genes: PAS_chr1-3_0185

15. tRNA-uridine uracilmutase, EC 5.4.99.12
   tRNA <-> tRNAP  (mitochondria)
   Genes: PAS_chr2-1_0777 or PAS_chr4_0178 or PAS_chr2-1_0090

16. tRNA-uridine uracilmutase, EC 5.4.99.12
   tRNA uridine <-> tRNA pseudouridine  (cytosol)
   Genes: PAS_chr1-4_0212 or PAS_chr1-3_0271 or PAS_chr2-1_0067 or PAS_chr2-2_0149 or PAS_chr3_1088

17. tRNA-uridine uracilmutase, EC 5.4.99.12
   tRNA uridine <-> tRNA pseudouridine  (mitochondria)
   Genes: PAS_chr2-1_0777 or PAS_chr4_0178

18. Asp-tRNA(Asn):L-glutamine amido-ligase (ADP-forming), EC 6.3.5.6
   H2O + L-Glutamine + ATP + L-Aspartyl-tRNA(Asn) -> Phosphate + L-Glutamate + ADP + L-Asparaginyl-tRNA(Asn)  (cytosol)
   Genes: PAS_chr2-1_0400

19. Asp-tRNA(Asn):L-glutamine amido-ligase (ADP-forming), EC 6.3.5.6
   H2O + ATP + L-Glutamine + L-Aspartyl-tRNA(Asn) -> Phosphate + ADP + L-Glutamate + L-Asparaginyl-tRNA(Asn)  (mitochondria)
   Genes: PAS_chr4_0705

20. L-serine:tRNASec ligase (AMP-forming), EC 6.1.1.11
   ATP + L-Serine + tRNA(Sec) -> Diphosphate + AMP + L-Seryl-tRNA(Sec)  (cytosol)
   Genes: PAS_chr1-4_0463

21. L-serine:tRNASec ligase (AMP-forming), EC 6.1.1.11
   ATP + L-Serine + tRNA(Sec) -> Diphosphate + AMP + L-Seryl-tRNA(Sec)  (mitochondria)
   Genes: PAS_chr1-4_0104

22. Alanyl-tRNA synthetase, EC 6.1.1.7
   ATP + L-Alanine + tRNA(Ala) -> Diphosphate + AMP + L-Alanyl-tRNA(Ala)  (cytosol)
   Genes: PAS_chr3_0462

23. Arginyl-tRNA synthetase, mitochondrial, EC 6.1.1.19
   ATP + L-Arginine + tRNA(Arg) -> Diphosphate + AMP + L-Arginyl-tRNA(Arg)  (mitochondria)
   Genes: PAS_chr3_0166

24. Asparaginyl-tRNA synthetase, EC 6.1.1.22
   ATP + L-Asparagine + tRNA(Asn) -> Diphosphate + AMP + L-Asparaginyl-tRNA(Asn)  (cytosol)
   Genes: PAS_chr1-1_0390

25. asparaginyl-tRNA synthetase, miotchondrial, EC 6.1.1.22
   ATP + L-Asparagine + tRNA(Asn) -> Diphosphate + AMP + L-Asparaginyl-tRNA(Asn)  (mitochondria)
   Genes: PAS_chr1-1_0392

26. Aspartyl-tRNA synthetase, EC 6.1.1.12, 6.1.1.23
   ATP + L-Aspartate + tRNA(Asp) -> Diphosphate + AMP + L-Aspartyl-tRNA(Asp)  (cytosol)
   Genes: PAS_chr1-4_0095

27. Aspartyl-tRNA synthetase, mitochondrial, EC 6.1.1.12, 6.1.1.23
   ATP + L-Aspartate + tRNA(Asp) -> Diphosphate + AMP + L-Aspartyl-tRNA(Asp)  (mitochondria)
   Genes: PAS_chr4_0101

28. Cysteinyl-tRNA synthetase, EC 6.1.1.16
   ATP + L-Cysteine + tRNA(Cys) -> Diphosphate + AMP + L-Cysteinyl-tRNA(Cys)  (cytosol)
   Genes: PAS_chr1-4_0514

29. Glutaminyl-tRNA synthetase, EC 6.1.1.18
   L-Glutamine + ATP + tRNA(Gln) -> Diphosphate + AMP + L-Glutaminyl-tRNA(Gln)  (cytosol)
   Genes: PAS_chr3_0285

30. Glycyl-tRNA synthetase, EC 6.1.1.14
   ATP + Glycine + tRNA(Gly) -> Diphosphate + AMP + Glycyl-tRNA(Gly)  (cytosol)
   Genes: PAS_chr3_0376

31. Histidyl-tRNA synthetase, EC 6.1.1.21
   ATP + L-Histidine + tRNA(His) -> Diphosphate + AMP + L-Histidyl-tRNA(His)  (cytosol)
   Genes: PAS_chr1-3_0244

32. histidyl-tRNA synthetase, mitochondrial, EC 6.1.1.21
   ATP + L-Histidine + tRNA(His) -> Diphosphate + AMP + L-Histidyl-tRNA(His)  (mitochondria)
   Genes: PAS_chr1-3_0244

33. Isoleucyl-tRNA synthetase, EC 6.1.1.5
   ATP + L-Isoleucine + tRNA(Ile) -> Diphosphate + AMP + L-Isoleucyl-tRNA(Ile)  (cytosol)
   Genes: PAS_chr4_0709

34. isoleucyl-tRNA synthetase, mitochondrial, EC 6.1.1.5
   ATP + L-Isoleucine + tRNA(Ile) -> Diphosphate + AMP + L-Isoleucyl-tRNA(Ile)  (mitochondria)
   Genes: PAS_chr2-1_0123

35. Leucyl-tRNA synthetase, EC 6.1.1.4
   ATP + L-Leucine + tRNA(Leu) -> Diphosphate + AMP + L-Leucyl-tRNA(Leu)  (cytosol)
   Genes: PAS_chr4_0393

36. leucyl-tRNA synthetase, mitochondrial, EC 6.1.1.4
   ATP + L-Leucine + tRNA(Leu) -> Diphosphate + AMP + L-Leucyl-tRNA(Leu)  (mitochondria)
   Genes: PAS_chr1-4_0534

37. Lysyl-tRNA synthetase, EC 6.1.1.6
   ATP + L-Lysine + tRNA(Lys) -> Diphosphate + AMP + L-Lysine-tRNA (Lys)  (cytosol)
   Genes: PAS_chr3_0949

38. Lysyl-tRNA synthetase, mitochondrial, EC 6.1.1.6
   ATP + L-Lysine + tRNA(Lys) -> Diphosphate + AMP + L-Lysine-tRNA (Lys)  (mitochondria)
   Genes: PAS_chr1-1_0047

39. Methionyl-tRNA synthetase, EC 6.1.1.10
   ATP + L-Methionine + tRNA(Met) -> Diphosphate + AMP + L-Methionyl-tRNA (Met)  (cytosol)
   Genes: PAS_chr2-1_0346

40. methionyl-tRNA synthetase, mitochondrial, EC 6.1.1.10
   ATP + L-Methionine + tRNA(Met) -> Diphosphate + AMP + L-Methionyl-tRNA (Met)  (mitochondria)
   Genes: PAS_chr2-1_0396

41. Methionyl-tRNA formyltransferase, mitochondrial, EC 2.1.2.9
   10-Formyltetrahydrofolate + L-Methionyl-tRNA (Met) -> H+ + Tetrahydrofolate + N-Formylmethionyl-tRNA  (mitochondria)
   Genes: PAS_chr1-1_0212

42. Phenylalanyl-tRNA synthetase, EC 6.1.1.20
   ATP + L-Phenylalanine + tRNA(Phe) -> Diphosphate + AMP + L-Phenylalanyl-tRNA(Phe)  (cytosol)
   Genes: PAS_chr3_0144 and PAS_chr4_0276

43. phenylalanyl-tRNA synthetase, mitochondrial, EC 6.1.1.20
   ATP + L-Phenylalanine + tRNA(Phe) -> Diphosphate + AMP + L-Phenylalanyl-tRNA(Phe)  (mitochondria)
   Genes: PAS_chr1-4_0558

44. Prolyl-tRNA synthetase, EC 6.1.1.15
   ATP + L-Proline + tRNA(Pro) -> Diphosphate + AMP + L-Prolyl-tRNA(Pro)  (cytosol)
   Genes: PAS_chr2-2_0209 or PAS_chr1-1_0391

45. Seryl-tRNA synthetase, EC 6.1.1.11
   ATP + L-Serine + tRNA(Ser) -> Diphosphate + AMP + L-Seryl-tRNA(Ser)  (cytosol)
   Genes: PAS_chr1-4_0104 or PAS_chr1-4_0463

46. Threonyl-tRNA synthetase, EC 6.1.1.3
   ATP + L-Threonine + tRNA(Thr) -> Diphosphate + AMP + L-Threonyl-tRNA(Thr)  (cytosol)
   Genes: PAS_chr2-2_0238

47. threonyl-tRNA synthetase, mitochondrial, EC 6.1.1.3
   ATP + L-Threonine + tRNA(Thr) -> Diphosphate + AMP + L-Threonyl-tRNA(Thr)  (mitochondria)
   Genes: PAS_chr2-1_0673

48. Tryptophanyl-tRNA synthetase, EC 6.1.1.2
   ATP + L-Tryptophan + tRNA(Trp) -> Diphosphate + AMP + L-Tryptophanyl-tRNA(Trp)  (cytosol)
   Genes: PAS_chr3_0165

49. Tryptophanyl-tRNA synthetase, mitochondrial, EC 6.1.1.2
   ATP + L-Tryptophan + tRNA(Trp) -> Diphosphate + AMP + L-Tryptophanyl-tRNA(Trp)  (mitochondria)
   Genes: PAS_chr2-2_0245

50. tyrosyl-tRNA synthetase, EC 6.1.1.1
   ATP + L-Tyrosine + tRNA(Tyr) -> Diphosphate + AMP + L-Tyrosyl-tRNA(Tyr)  (cytosol)
   Genes: PAS_chr4_0522

51. tyrosyl-tRNA synthetase, mitochondrial, EC 6.1.1.1
   ATP + L-Tyrosine + tRNA(Tyr) -> Diphosphate + AMP + L-Tyrosyl-tRNA(Tyr)  (mitochondria)
   Genes: PAS_chr3_1110

52. Valyl-tRNA synthetase, EC 6.1.1.9
   ATP + L-Valine + tRNA(Val) -> Diphosphate + AMP + L-Valyl-tRNA(Val)  (cytosol)
   Genes: PAS_chr3_0754

53. valyl-tRNA synthetase, mitochondrial, EC 6.1.1.9
   ATP + L-Valine + tRNA(Val) -> Diphosphate + AMP + L-Valyl-tRNA(Val)  (mitochondria)
   Genes: PAS_chr3_0754

54. L-Arginyl-tRNA:protein arginyltransferase, EC 2.3.2.8
   L-Arginyl-tRNA(Arg) + Protein -> tRNA(Arg) + L-Arginyl-protein  (cytosol)
   Genes: PAS_chr4_0401

55. Arginyl-tRNA synthetase, EC 6.1.1.19
   ATP + L-Arginine + tRNA(Arg) -> Diphosphate + AMP + L-Arginyl-tRNA(Arg)  (cytosol)
   Genes: PAS_chr3_0166

Genes: PAS_chr2-1_0400, PAS_chr4_0705, PAS_chr3_0376, PAS_chr1-1_0391, PAS_chr1-4_0104, PAS_chr2-1_0090, PAS_chr1-3_0185, PAS_chr2-1_0777, PAS_chr4_0178, PAS_chr1-4_0212, PAS_chr1-3_0271, PAS_chr2-1_0067, PAS_chr2-2_0149, PAS_chr3_1088, PAS_chr4_0401, PAS_chr1-4_0463, PAS_chr3_0462, PAS_chr3_0166, PAS_chr1-1_0390, PAS_chr1-1_0392, PAS_chr1-4_0095, PAS_chr4_0101, PAS_chr1-4_0514, PAS_chr1-1_0212, PAS_chr3_0285, PAS_chr1-4_0598, PAS_chr1-1_0241, PAS_chr1-3_0244, PAS_chr4_0709, PAS_chr2-1_0123, PAS_chr4_0393, PAS_chr1-4_0534, PAS_chr3_0949, PAS_chr1-1_0047, PAS_chr2-1_0346, PAS_chr2-1_0396, PAS_chr3_0144, PAS_chr4_0276, PAS_chr1-4_0558, PAS_chr2-2_0209, PAS_chr2-2_0238, PAS_chr2-1_0673, PAS_chr3_0165, PAS_chr2-2_0245, PAS_chr4_0522, PAS_chr3_1110, PAS_chr3_0754